Pathway: Exopolysaccharide biosynthesis - Xanthomonas citri subsp. citri UI6
KEGG pathway xcj00543
Organism: Xanthomonas citri subsp. citri UI6 (Prokaryotes > Bacteria > other Gammaproteobacteria > Xanthomonas)
Derived from the reference map by orthology, which does not show that the pathway is active here.
Class: Metabolism > Glycan biosynthesis and metabolism

[Genes]
- J158_01955: poly-beta-1,6 N-acetyl-D-glucosamine synthase [K11936; EC 2.4.1.-]
- J158_01954: poly-beta-1,6-N-acetyl-D-glucosamine biosynthesis protein PgaD [K11937]
- J158_02747: Glycosyltransferase [K13657; EC 2.4.1.252]
- J158_02744: Glycosyltransferase [K13659; EC 2.4.1.264]
- J158_02749: Fucose 4-O-acetylase [K13663; EC 2.3.1.-]
- J158_02751: Undecaprenyl-phosphate glucose phosphotransferase [K13656; EC 2.7.8.31]
- J158_02742: bacterial polymer biosynthesis protein, WecB/TagA/CpsF family [K13660; EC 2.4.1.-]
- J158_02746: Glycosyltransferase [K13658; EC 2.4.1.251]
- J158_02748: Fucose 4-O-acetylase [K13664; EC 2.3.1.-]
- J158_02743: Polysaccharide pyruvyl transferase [K13665]
